One subsystem of SRR9205879.asm1 (Gibbons-Lab/2021_microbiome_course_data), a genome-scale metabolic model of an organism or community that the file does not name: 7 reactions and 7 genes.
The model file names no subsystems; reactions are grouped by the subsystem or pathway that their identifiers have in BiGG, VMH, KEGG or MetaCyc, so a group may be only a fragment of its pathway.

- ATP + D-Galactose => ADP + D-Galactose 6-phosphate + H+ in the cytosol. A6PAG, no gene assigned.
- CTP + D-Fructose 6-phosphate => CDP + D-Fructose 1,6-bisphosphate + H+ in the cytosol. CD6P, encoded by k141_14_218.
- D-Fructose 1-phosphate <=> Dihydroxyacetone phosphate + D-Glyceraldehyde in the cytosol. D Fructose 1 phosphate D glyceraldehyde 3 phosphate lyase (EC 4.1.2.13), encoded by k141_55_375.
- D-Fructose 6-phosphate + ITP => D-Fructose 1,6-bisphosphate + H+ + IDP in the cytosol. ID6P, encoded by k141_14_218.
- GTP + H+ + D-Mannose 1-phosphate => GDP-D-mannose + Diphosphate in the cytosol. Mannose 1 phosphate guanylyltransferase (EC 2.7.7.13), encoded by k141_14_141 or k141_38_43 or k141_55_61.
- NAD+ + D-Sorbitol => D-Fructose + H+ + NADH in the cytosol. D sorbitol dehydrogenase  D fructose producing (EC 1.1.1.14, 1.1.1.15), encoded by k141_21_83 or k141_38_132.
- D-Fructose 6-phosphate + UTP => D-Fructose 1,6-bisphosphate + H+ + UDP in the cytosol. UTP:D-fructose-6-phosphate 1-phosphotransferase EC:2.7.1.11, encoded by k141_14_218.

Genes: k141_14_218, k141_55_375, k141_14_141, k141_38_43, k141_55_61, k141_21_83, k141_38_132

Subsystem: Fructose and mannose metabolism